bin9.mdl (vicru93/Community-scale-metabolic-modelling-in-AD): Propanoate metabolism
Organism: an organism or community that the file does not name
5 reactions and 5 genes.
The model file names no subsystems; reactions are grouped by the subsystem or pathway that their identifiers have in BiGG, VMH, KEGG or MetaCyc, so a group may be only a fragment of its pathway.

- Phosphate + Propionyl-CoA ⇌ CoA + Propionyl phosphate in the cytosol. propanoyl-CoA:phosphate propanoyltransferase (EC 2.3.1.222, 2.3.1.-, 2.3.1.8), encoded by Bifidobacterium_thermacidophilum.CDS.1382.
- NAD + 1,2-Propanediol ⇌ NADH + H+ + L-Lactaldehyde in the cytosol. Propane-1,2-diol:NAD+ oxidoreductase (EC 1.1.1.77), encoded by Bifidobacterium_thermacidophilum.CDS.1327_mRNA and Bifidobacterium_thermacidophilum.CDS.1327.
- Methylisocitrate ⇌ H2O + cis-2-Methylaconitate in the cytosol. (2S,3R)-3-Hydroxybutane-1,2,3-tricarboxylate hydro-lyase (EC 4.2.1.99), encoded by Bifidobacterium_thermacidophilum.CDS.170.
- NADH + H+ + Propanal ⇌ NAD + Optal in the cytosol. Propane-1,3-diol:NAD+ 1-oxidoreductase (EC 1.1.1.1, 1.1.1.202), encoded by Bifidobacterium_thermacidophilum.CDS.624.
- NH3 + 2-Oxobutyrate → 1-Aminocyclopropane-1-carboxylate + H2O in the cytosol. 1-aminocyclopropane-1-carboxylate aminohydrolase (isomerizing) (EC 4.1.99.4, 3.5.99.7), no gene assigned.

Genes: Bifidobacterium_thermacidophilum.CDS.1382, Bifidobacterium_thermacidophilum.CDS.1327_mRNA, Bifidobacterium_thermacidophilum.CDS.1327, Bifidobacterium_thermacidophilum.CDS.170, Bifidobacterium_thermacidophilum.CDS.624